Citrate cycle (TCA cycle) in Leifsonia xyli subsp. cynodontis DSM 46306
Subsystem of KBase model GCF_000470775.1, a genome-scale metabolic model of Leifsonia xyli subsp. cynodontis DSM 46306. It holds 11 reactions and 7 genes.
The model file names no subsystems; reactions are grouped by the subsystem or pathway that their identifiers have in BiGG, VMH, KEGG or MetaCyc, so a group may be only a fragment of its pathway.

1. Succinate:CoA ligase (ADP-forming), EC 6.2.1.5
   ATP + CoA + Succinate <=> ADP + Phosphate + Succinyl-CoA  (cytosol)
   Genes: O159_RS02500 and O159_RS02505

2. succinyl-CoA:enzyme N6-(dihydrolipoyl)lysine S-succinyltransferase, EC 2.3.1.61
   Succinyl-CoA + Dihydrolipoamide <=> CoA + S-Succinyldihydrolipoamide  (cytosol)
   Genes: O159_RS09985

3. 3-Carboxy-1-hydroxypropyl-ThPP:lipoamde, EC 1.2.4.2
   Lipoamide + 3-Carboxy-1-hydroxypropyl-ThPP <=> TPP + S-Succinyldihydrolipoamide  (cytosol)
   Genes: O159_RS09985

4. 2-Oxoglutarate:Thiamin diphosphate 2-oxidoreductase(decarboxylating, EC 1.2.4.2
   2-Oxoglutarate + TPP + H+ => CO2 + 3-Carboxy-1-hydroxypropyl-ThPP  (cytosol)
   Genes: O159_RS09985

5. (S)-malate hydro-lyase (fumarate-forming), EC 4.2.1.2
   L-Malate <=> H2O + Fumarate  (cytosol)
   Genes: O159_RS08755

6. Isocitrate:NADP+ oxidoreductase (decarboxylating), EC 1.1.1.42
   NADP + Isocitrate <=> NADPH + H+ + Oxalosuccinate  (cytosol)
   Genes: O159_RS02580

7. oxalosuccinate carboxy-lyase (2-oxoglutarate-forming), EC 1.1.1.42, 4.1.1.-
   H+ + Oxalosuccinate => CO2 + 2-Oxoglutarate  (cytosol)
   Genes: O159_RS02580

8. isocitrate hydro-lyase (cis-aconitate-forming), EC 4.2.1.3
   Isocitrate <=> H2O + cis-Aconitate  (cytosol)
   Genes: O159_RS05000

9. citrate hydro-lyase (cis-aconitate-forming), EC 4.2.1.3, 4.2.1.4
   Citrate <=> H2O + cis-Aconitate  (cytosol)
   Genes: O159_RS05000

10. Pyruvate:carbon-dioxide ligase (ADP-forming), EC 6.4.1.1
   ATP + Pyruvate + H2CO3 => ADP + Phosphate + Oxaloacetate + H+  (cytosol)

11. acetyl-CoA:oxaloacetate C-acetyltransferase (thioester-hydrolysing), EC 2.3.3.1, 2.3.3.16, 2.3.3.3
   H2O + Acetyl-CoA + Oxaloacetate => CoA + H+ + Citrate  (cytosol)
   Genes: O159_RS08505

Genes: O159_RS02580, O159_RS09985, O159_RS02500, O159_RS02505, O159_RS08755, O159_RS05000, O159_RS08505